# Pertussis - Variovorax sp. PAMC28562
KEGG pathway vax05133
Organism: Variovorax sp. PAMC28562 (Prokaryotes > Bacteria > Betaproteobacteria > Variovorax)
Projected from a reference pathway through KEGG orthologs, so not all of it need apply to this organism.
Class: Human Diseases > Infectious disease: bacterial

## Interactions and regulation (reference wiring, genes placed by orthology)
* H7F36_04785 [fhaB] is linked to Glycolipid (relation type not given).

## Genes
* H7F36_12715: TolC family outer membrane protein [K12340]
* H7F36_04785: hemagglutinin repeat-containing protein [K15125]
